One subsystem of iAK692_autotrophy.xml (MEWorkbench/biocomponents), a genome-scale metabolic model of an organism or community that the file does not name: 2 reactions.

1. Phosphate transport via diffusion (extracellular to periplasm)
   phosphate [cytosol] ⇌ phosphate [extra_organism]

Boundary reactions, extra_organism, enters the system: phosphate.

Subsystem: Phosphate exchange